Metabolic pathways - Roseimaritima ulvae (part 5 of 7)
KEGG pathway rul01100
Organism: Roseimaritima ulvae (Prokaryotes > Bacteria > Planctomycetota > Roseimaritima)
Projected from a reference pathway through KEGG orthologs, so not all of it need apply to this organism.

## Further reactions
- (R)-3-Hydroxybutanoyl-CoA <=> Crotonoyl-CoA. (R)-3-Hydroxybutanoyl-CoA <=> Crotonoyl-CoA + H2O (R03027, EC 4.2.1.55). Catalysed by 3-hydroxybutyryl-CoA dehydratase: paaZ (UC8_55810).
- 2-Oxoglutarate <=> L-Glutamate. L-Glutamate + NADP+ + H2O <=> 2-Oxoglutarate + Ammonia + NADPH + H+ (R00248, EC 1.4.1.13, 1.4.1.3, 1.4.1.4). Catalysed by glutamate dehydrogenase (NAD(P)+): gdhA_1 (UC8_17200); glutamate dehydrogenase (NADP+): gdhA_2 (UC8_32100); glutamate synthase (NADPH) large chain: gltB_2 (UC8_27460); glutamate synthase (NADPH) small chain: gltB_1 (UC8_27450).
- D-Erythrose 4-phosphate + Glycerone phosphate <=> Sedoheptulose 1,7-bisphosphate. Sedoheptulose 1,7-bisphosphate <=> Glycerone phosphate + D-Erythrose 4-phosphate (R01829, EC 4.1.2.13). Catalysed by fructose-bisphosphate aldolase, class II: fda.
- S-Methyl-5-thio-D-ribose 1-phosphate <=> S-Methyl-5-thio-D-ribulose 1-phosphate (R04420, EC 5.3.1.23). Catalysed by methylthioribose-1-phosphate isomerase: mtnA (UC8_36480).
- Uroporphyrinogen III <=> Precorrin 2. 2 S-Adenosyl-L-methionine + Uroporphyrinogen III <=> 2 S-Adenosyl-L-homocysteine + Precorrin 2 (R03194, EC 2.1.1.107). Catalysed by uroporphyrinogen III methyltransferase / synthase: nasF.
- Sirohydrochlorin <=> Cobalt-sirohydrochlorin. Sirohydrochlorin + Cobalt ion <=> Cobalt-sirohydrochlorin + 2 H+ (R05807, EC 4.99.1.3). Catalysed by sirohydrochlorin cobaltochelatase: cbiX (UC8_04810).
- Cobalt-dihydro-precorrin 6 <=> Cobalt-precorrin 7. Cobalt-dihydro-precorrin 6 + S-Adenosyl-L-methionine <=> Cobalt-precorrin 7 + S-Adenosyl-L-homocysteine + CO2 (R07774, EC 2.1.1.196). Catalysed by precorrin-6B C5,15-methyltransferase / cobalt-precorrin-6B C5,C15-methyltransferase: cobL (UC8_08720).
- Cobalt-precorrin 7 <=> Cobalt-precorrin 8. Cobalt-precorrin 7 + S-Adenosyl-L-methionine <=> Cobalt-precorrin 8 + S-Adenosyl-L-homocysteine (R07775, EC 2.1.1.289). Catalysed by precorrin-6B C5,15-methyltransferase / cobalt-precorrin-6B C5,C15-methyltransferase: cobL.
- trans-Anhydromevalonate 5-phosphate <=> Isopentenyl phosphate. trans-Anhydromevalonate 5-phosphate <=> Isopentenyl phosphate + CO2 (R12895, EC 4.1.1.126). Catalysed by flavin prenyltransferase: UC8_19220.
- 5-Oxopentanoate <=> Glutarate. 5-Oxopentanoate + NAD+ + H2O <=> Glutarate + NADH + H+ (R02401, EC 1.2.1.20). Catalysed by succinate-semialdehyde dehydrogenase / glutarate-semialdehyde dehydrogenase: gabD1 (UC8_35080).
- L-2-Aminoadipate 6-semialdehyde <=> L-2-Aminoadipate (R13037). Catalysed by L-aminoadipate-semialdehyde dehydrogenase: gabD (UC8_38090).
- L-2-Aminoadipate <=> 2-Oxoadipate. L-2-Aminoadipate + 2-Oxoglutarate <=> 2-Oxoadipate + L-Glutamate (R01939, EC 2.6.1.39). Catalysed by 2-aminoadipate transaminase: lysN (UC8_42720).
- Precorrin 6Y <=> Precorrin 8X. 2 S-Adenosyl-L-methionine + Precorrin 6Y <=> 2 S-Adenosyl-L-homocysteine + Precorrin 8X + CO2 (R05149, EC 2.1.1.132). Catalysed by precorrin-6B C5,15-methyltransferase / cobalt-precorrin-6B C5,C15-methyltransferase: cobL.
- Hydrogenobyrinate a,c diamide <=> Cob(II)yrinate a,c diamide. Hydrogenobyrinate a,c diamide + Cobalt ion + ATP + H2O <=> Cob(II)yrinate a,c diamide + Orthophosphate + ADP + H+ (R05227, EC 6.6.1.2). Catalysed by cobaltochelatase CobN: cobN (UC8_01600).
- 2-Phosphoglycolate <=> Glycolate. 2-Phosphoglycolate + H2O <=> Glycolate + Orthophosphate (R01334, EC 3.1.3.18). Catalysed by phosphoglycolate phosphatase: gph (UC8_52710).
- Glyoxylate + L-Glutamate <=> 2-Oxoglutarate + Glycine. Glycine + 2-Oxoglutarate <=> Glyoxylate + L-Glutamate (R00372, EC 2.6.1.-). Catalysed by 2-aminoadipate transaminase: lysN.
- Glyoxylate <=> Glycine. L-Alanine + Glyoxylate <=> Pyruvate + Glycine (R00369, EC 2.6.1.-). Catalysed by 2-aminoadipate transaminase: lysN.
- Uridine <=> alpha-D-Ribose 1-phosphate. Uridine + Orthophosphate <=> Uracil + alpha-D-Ribose 1-phosphate (R01876, EC 2.4.2.2). Catalysed by purine/pyrimidine-nucleoside phosphorylase: UC8_09200.
- D-Ribulose 1-phosphate <=> Glycerone phosphate. D-Ribulose 1-phosphate <=> Glycerone phosphate + Glycolaldehyde (R12696, EC 4.1.2.17). Catalysed by L-fuculose-phosphate aldolase: mtnB (UC8_06610), fucA (UC8_08360).
- Demethylmenaquinol <=> Menaquinol. Demethylmenaquinol + S-Adenosyl-L-methionine <=> Menaquinol + S-Adenosyl-L-homocysteine (R09736, EC 2.1.1.163). Catalysed by demethylmenaquinone methyltransferase / 2-methoxy-6-polyprenyl-1,4-benzoquinol methylase: ubiE_2 (UC8_19230).
- 4-Hydroxybenzoate + all-trans-Polyprenyl diphosphate <=> 4-Hydroxy-3-polyprenylbenzoate. all-trans-Polyprenyl diphosphate + 4-Hydroxybenzoate <=> 4-Hydroxy-3-polyprenylbenzoate + Diphosphate (R05000, EC 2.5.1.39). Catalysed by 4-hydroxybenzoate polyprenyltransferase: ubiA (UC8_19210).
- 4-Hydroxy-3-polyprenylbenzoate <=> 2-Polyprenylphenol. 2-Polyprenylphenol + CO2 <=> 4-Hydroxy-3-polyprenylbenzoate (R04985, EC 4.1.1.98). Catalysed by 4-hydroxy-3-polyprenylbenzoate decarboxylase: UC8_18160; flavin prenyltransferase: UC8_19220.
- 2-Methoxy-6-all-trans-polyprenyl-1,4-benzoquinol <=> 5-Methoxy-2-methyl-3-(all-trans-polyprenyl)benzene-1,4-diol. S-Adenosyl-L-methionine + 2-Methoxy-6-all-trans-polyprenyl-1,4-benzoquinol <=> S-Adenosyl-L-homocysteine + 5-Methoxy-2-methyl-3-(all-trans-polyprenyl)benzene-1,4-diol (R09737, EC 2.1.1.201). Catalysed by demethylmenaquinone methyltransferase / 2-methoxy-6-polyprenyl-1,4-benzoquinol methylase: ubiE_2.
- Xylitol <=> D-Xylulose. Xylitol + NAD+ <=> D-Xylulose + NADH + H+ (R01896, EC 1.1.1.14). Catalysed by L-iditol 2-dehydrogenase: UC8_20360, gutB (UC8_25610).
- D-Xylulose <=> D-Xylulose 5-phosphate. ATP + D-Xylulose <=> ADP + D-Xylulose 5-phosphate (R01639, EC 2.7.1.17). Catalysed by xylulokinase: xylB (UC8_38020).
- 2-Hydroxy-6-ketononatrienedioate <=> 2-Hydroxy-2,4-pentadienoate. 2-Hydroxy-6-ketononatrienedioate + H2O <=> 2-Hydroxy-2,4-pentadienoate + Fumarate (R06789, EC 3.7.1.14). Catalysed by 2-hydroxy-6-oxonona-2,4-dienedioate hydrolase: bphD (UC8_53120).
- (GlcA)2 (GlcN)1 (GlcNAc)1 (LIdoA)1 (S)4 <=> (GlcA)2 (GlcN)1 (GlcNAc)1 (LIdoA)1 (S)3. G13034 + H2O <=> G13035 + Sulfate (R07812, EC 3.1.6.13). Catalysed by iduronate 2-sulfatase: UC8_11930, betC_4 (UC8_17290), UC8_25850, betC_12 (UC8_53680).
- (GlcA)2 (GlcN)1 (GlcNAc)1 (S)3 <=> (GlcA)2 (GlcN)1 (GlcNAc)1 (S)2. G13036 + H2O <=> G13037 + Sulfate (R07814, EC 3.10.1.1). Catalysed by N-sulfoglucosamine sulfohydrolase: atsA_5 (UC8_02330), UC8_11520, UC8_17520, atsA_23 (UC8_19110), betC_5 (UC8_20540).
- Tetracycline <=> Chlortetracycline. Tetracycline + FADH2 + Cl- + Oxygen + H+ <=> Chlortetracycline + FAD + 2 H2O (R11478, EC 1.14.19.49). Catalysed by tetracycline 7-halogenase / FADH2 O2-dependent halogenase: UC8_31640.
- Phenylacetic acid <=> Phenylacetyl-CoA. ATP + Phenylacetic acid + CoA <=> AMP + Diphosphate + Phenylacetyl-CoA (R02539, EC 6.2.1.30). Catalysed by phenylacetate-CoA ligase: paaK (UC8_03260).
- 5-Carboxy-2-pentenoyl-CoA <=> (3S)-3-Hydroxyadipyl-CoA. 5-Carboxy-2-pentenoyl-CoA + H2O <=> (3S)-3-Hydroxyadipyl-CoA (R06942, EC 4.2.1.17). Catalysed by 3-hydroxyacyl-CoA dehydrogenase / enoyl-CoA hydratase / 3-hydroxybutyryl-CoA epimerase: fadJ; 3-hydroxyacyl-CoA dehydrogenase / enoyl-CoA hydratase / 3-hydroxybutyryl-CoA epimerase / enoyl-CoA isomerase: fadB.
- (3S)-3-Hydroxyadipyl-CoA <=> 3-Oxoadipyl-CoA. (3S)-3-Hydroxyadipyl-CoA + NAD+ <=> 3-Oxoadipyl-CoA + NADH + H+ (R06941, EC 1.1.1.35). Catalysed by 3-hydroxyacyl-CoA dehydrogenase / enoyl-CoA hydratase / 3-hydroxybutyryl-CoA epimerase: fadJ; 3-hydroxyacyl-CoA dehydrogenase / enoyl-CoA hydratase / 3-hydroxybutyryl-CoA epimerase / enoyl-CoA isomerase: fadB.
- 3-Oxoadipyl-CoA <=> Succinyl-CoA. Succinyl-CoA + Acetyl-CoA <=> CoA + 3-Oxoadipyl-CoA (R00829, EC 2.3.1.16). Catalysed by acetyl-CoA acyltransferase: thlA.
- (Z)-But-2-ene-1,2,3-tricarboxylate <=> (2S,3R)-3-Hydroxybutane-1,2,3-tricarboxylate. (2S,3R)-3-Hydroxybutane-1,2,3-tricarboxylate <=> (Z)-But-2-ene-1,2,3-tricarboxylate + H2O (R04425, EC 4.2.1.99). Catalysed by aconitate hydratase A / 2-methylisocitrate dehydratase: acn.
- L-Leucine <=> 4-Methyl-2-oxopentanoate. L-Leucine + 2-Oxoglutarate <=> 4-Methyl-2-oxopentanoate + L-Glutamate (R01090, EC 2.6.1.42). Catalysed by branched-chain amino acid aminotransferase: dat, ilvE.
- Oxaloacetate <=> L-Aspartate. L-Aspartate + 2-Oxoglutarate <=> Oxaloacetate + L-Glutamate (R00355, EC 2.6.1.1). Catalysed by aspartate aminotransferase: aspC_1.
- CO2 <=> Formylmethanofuran. Formylmethanofuran + 2 Oxidized ferredoxin + H2O <=> Methanofuran + 2 Reduced ferredoxin + CO2 + 2 H+ (R03015, EC 1.2.7.12). Catalysed by formylmethanofuran dehydrogenase subunit A: fhcA (UC8_09140); formylmethanofuran dehydrogenase subunit B: UC8_25590; formylmethanofuran dehydrogenase subunit C: fhcC (UC8_09160).
- Formylmethanofuran <=> 5-Formyl-5,6,7,8-tetrahydromethanopterin. Formylmethanofuran + 5,6,7,8-Tetrahydromethanopterin <=> Methanofuran + 5-Formyl-5,6,7,8-tetrahydromethanopterin (R03390, EC 2.3.1.101). Catalysed by formylmethanofuran--tetrahydromethanopterin N-formyltransferase: fhcD_1 (UC8_09150), fhcD_2 (UC8_33780).
- 5-Formyl-5,6,7,8-tetrahydromethanopterin <=> 5,10-Methenyltetrahydromethanopterin. 5,10-Methenyltetrahydromethanopterin + H2O <=> 5-Formyl-5,6,7,8-tetrahydromethanopterin + H+ (R03464, EC 3.5.4.27). Catalysed by methenyltetrahydromethanopterin cyclohydrolase: mch (UC8_55600).
- N-Acetyl-L-citrulline <=> L-Citrulline. N-Acetyl-L-citrulline + H2O <=> Acetate + L-Citrulline (R09107, EC 3.5.1.16). Catalysed by acetylornithine deacetylase: argE_2.
- Anthraniloyl-CoA <=> 2-Methylquinolin-4-ol. Anthraniloyl-CoA + 2 Malonyl-CoA <=> 2-Methylquinolin-4-ol + 3 CO2 + 3 CoA (R12049, EC 2.3.1.-). Catalysed by acyl carrier protein: acpP_1 (UC8_09970), UC8_15680, acpP_2 (UC8_55760), acpP_3 (UC8_57200).
- Indoleglycerol phosphate <=> Indole. Indoleglycerol phosphate <=> Indole + D-Glyceraldehyde 3-phosphate (R02340, EC 4.2.1.20). Catalysed by tryptophan synthase alpha chain: trpA; tryptophan synthase beta chain: trpB.
- 2,3,4,5-Tetrahydrodipicolinate <=> LL-2,6-Diaminoheptanedioate. LL-2,6-Diaminoheptanedioate + 2-Oxoglutarate <=> 2,3,4,5-Tetrahydrodipicolinate + L-Glutamate + H2O (R07613, EC 2.6.1.83). Catalysed by LL-diaminopimelate aminotransferase: dapL (UC8_02470).
- Acetate <=> Acetyl-CoA. ATP + Acetate + CoA <=> AMP + Diphosphate + Acetyl-CoA (R00235, EC 6.2.1.1). Catalysed by acetyl-CoA synthetase: acsA (UC8_03340).
- L-Gulonate <=> L-Gulono-1,4-lactone. L-Gulono-1,4-lactone + H2O <=> L-Gulonate (R02933, EC 3.1.1.17). Catalysed by gluconolactonase: gnl_1 (UC8_14380), gnl_2 (UC8_17730).
- 5,10-Methylenetetrahydrofolate <=> 5-Methyltetrahydrofolate. 5-Methyltetrahydrofolate + NAD+ <=> 5,10-Methylenetetrahydrofolate + NADH + H+ (R07168, EC 1.5.1.54). Catalysed by methylenetetrahydrofolate reductase (NADH): metF (UC8_14570).
- 2-Dehydro-3-deoxy-6-phospho-D-gluconate <=> D-Glyceraldehyde 3-phosphate + Pyruvate (R05605, EC 4.1.2.14). Catalysed by 2-dehydro-3-deoxyphosphogluconate aldolase / (4S)-4-hydroxy-2-oxoglutarate aldolase: eda (UC8_51220).
- D-Galactonate <=> 2-Dehydro-3-deoxy-D-galactonate. D-Galactonate <=> 2-Dehydro-3-deoxy-D-galactonate + H2O (R03033, EC 4.2.1.6). Catalysed by galactonate dehydratase: dgoD (UC8_01270).
- O-Phospho-L-serine <=> N-[(2S)-2-Amino-2-carboxyethyl]-L-glutamate. O-Phospho-L-serine + L-Glutamate <=> N-[(2S)-2-Amino-2-carboxyethyl]-L-glutamate + Orthophosphate (R11705, EC 2.5.1.140). Catalysed by N-(2-amino-2-carboxyethyl)-L-glutamate synthase: sbnA (UC8_29740).
- IMP <=> Inosine. IMP + H2O <=> Inosine + Orthophosphate (R01126, EC 3.1.3.5). Catalysed by 5'-nucleotidase: nagD; 5'/3'-nucleotidase: surE_1, surE_2.
- AMP <=> Adenosine. AMP + H2O <=> Adenosine + Orthophosphate (R00183, EC 3.1.3.5). Catalysed by 5'-nucleotidase: nagD; 5'/3'-nucleotidase: surE_1, surE_2.
- Inosine <=> Hypoxanthine. Inosine + Orthophosphate <=> Hypoxanthine + alpha-D-Ribose 1-phosphate (R01863, EC 2.4.2.1). Catalysed by purine-nucleoside phosphorylase: punA_1, punA_2; purine/pyrimidine-nucleoside phosphorylase: UC8_09200.
- Thiamin monophosphate <=> Thiamine. Thiamin monophosphate + H2O <=> Thiamine + Orthophosphate (R02135, EC 3.1.3.1, 3.1.3.100). Catalysed by alkaline phosphatase: phoA_1; ribosome biogenesis GTPase / thiamine phosphate phosphatase: rsgA (UC8_34220).
- 2-trans,6-trans-Farnesal <=> Farnesoic acid. 2-trans,6-trans-Farnesal + NAD+ + H2O <=> Farnesoic acid + NADH + H+ (R08146, EC 1.2.1.3). Catalysed by aldehyde dehydrogenase (NAD+): betB, puuC.
- 3-Ureidopropionate <=> beta-Alanine. 3-Ureidopropionate + H2O <=> beta-Alanine + CO2 + Ammonia (R00905, EC 3.5.1.6). Catalysed by beta-ureidopropionase / N-carbamoyl-L-amino-acid hydrolase: hyuC (UC8_11710).
- (R)-3-Ureidoisobutyrate <=> (R)-3-Amino-2-methylpropanoate. (R)-3-Ureidoisobutyrate + H2O <=> (R)-3-Amino-2-methylpropanoate + CO2 + Ammonia (R04666, EC 3.5.1.6). Catalysed by beta-ureidopropionase / N-carbamoyl-L-amino-acid hydrolase: hyuC.
- L-Threonine <=> 2-Oxobutanoate. L-Threonine <=> 2-Oxobutanoate + Ammonia (R00996, EC 4.3.1.19). Catalysed by threonine dehydratase: psdht (UC8_11270).
- (Gal)2 (GlcNAc)2 (S)3 <=> (Gal)2 (GlcNAc)2 (S)2. G01945 + H2O <=> G01977 + Sulfate (R07806, EC 3.1.6.4). Catalysed by N-acetylgalactosamine-6-sulfatase: atsA_48 (UC8_51720).
- L-Cystathionine <=> L-Cysteine. L-Cystathionine + H2O <=> L-Cysteine + Ammonia + 2-Oxobutanoate (R01001, EC 4.4.1.1). Catalysed by cystathionine gamma-lyase: metC (UC8_03050).
- 7,8-Dihydroneopterin 3'-triphosphate <=> 6-Pyruvoyltetrahydropterin. 7,8-Dihydroneopterin 3'-triphosphate <=> 6-Pyruvoyltetrahydropterin + Triphosphate (R04286, EC 4.2.3.12). Catalysed by 6-pyruvoyltetrahydropterin/6-carboxytetrahydropterin synthase: queD_1, queD_2.
- Ammonia <=> L-Glutamine. ATP + L-Glutamate + Ammonia <=> ADP + Orthophosphate + L-Glutamine (R00253, EC 6.3.1.2). Catalysed by glutamine synthetase: glnA (UC8_03920), glnII (UC8_04010).
- (2R)-O-Phospho-3-sulfolactate <=> (2R)-3-Sulfolactate. (2R)-O-Phospho-3-sulfolactate + H2O <=> (2R)-3-Sulfolactate + Orthophosphate (R05789, EC 3.1.3.71). Catalysed by 2-phosphosulfolactate phosphatase: comB (UC8_34250).
- (2R)-3-Sulfolactate <=> 3-Sulfopyruvate. (2R)-3-Sulfolactate + NAD+ <=> 3-Sulfopyruvate + NADH + H+ (R07136, EC 1.1.1.37). Catalysed by malate dehydrogenase: mdh_2.
- L-Tyrosine <=> 3-(4-Hydroxyphenyl)pyruvate. L-Tyrosine + 2-Oxoglutarate <=> 3-(4-Hydroxyphenyl)pyruvate + L-Glutamate (R00734, EC 2.6.1.1, 2.6.1.9). Catalysed by aspartate aminotransferase: aspC_1; histidinol-phosphate aminotransferase: hisC.
- O-Phospho-L-homoserine <=> L-Threonine. O-Phospho-L-homoserine + H2O <=> L-Threonine + Orthophosphate (R01466, EC 4.2.3.1). Catalysed by threonine synthase: thrC (UC8_48330).
- Dihydroceramide <=> N-Acylsphingosine. Dihydroceramide + 2 Ferrocytochrome b5 + Oxygen + 2 H+ <=> N-Acylsphingosine + 2 Ferricytochrome b5 + 2 H2O (R06519, EC 1.14.19.17). Catalysed by sphingolipid 4-desaturase/C4-monooxygenase: UC8_47960.
- L-Xylulose 5-phosphate <=> L-Ribulose 5-phosphate. L-Ribulose 5-phosphate <=> L-Xylulose 5-phosphate (R03244, EC 5.1.3.22). Catalysed by L-ribulose-5-phosphate 3-epimerase: ulaE (UC8_11380), nfo (UC8_32230).
- (GalNAc)2 (GlcA)1 (LIdoA)1 (S)3 <=> (GalNAc)2 (GlcA)1 (LIdoA)1 (S)2. G13041 + H2O <=> G13042 + Sulfate (R07821, EC 3.1.6.13). Catalysed by iduronate 2-sulfatase: UC8_11930, betC_4, UC8_25850, betC_12.
- dTDP-3,4-dioxo-2,6-dideoxy-D-glucose <=> dTDP-4-oxo-2,6-dideoxy-D-glucose. dTDP-3,4-dioxo-2,6-dideoxy-D-glucose + NADPH + H+ <=> dTDP-4-oxo-2,6-dideoxy-D-glucose + NADP+ (R05526, EC 1.1.1.384). Catalysed by dTDP-3,4-didehydro-2,6-dideoxy-alpha-D-glucose 3-reductase: afr_5 (UC8_43180).
- L-Serine <=> Pyruvate. L-Serine <=> Pyruvate + Ammonia (R00220, EC 4.3.1.17, 4.3.1.19). Catalysed by L-serine dehydratase: tdcG (UC8_18540); threonine dehydratase: psdht.
- 3-Aminopropanal <=> beta-Alanine. 3-Aminopropanal + NAD+ + H2O <=> beta-Alanine + NADH + H+ (R00904, EC 1.2.1.3). Catalysed by aldehyde dehydrogenase (NAD+): betB, puuC.
- 8-Amino-7-(carboxyamino)nonanoate <=> Dethiobiotin. 8-Amino-7-(carboxyamino)nonanoate + ATP <=> Dethiobiotin + ADP + Orthophosphate (R12934, EC 6.3.3.3). Catalysed by dethiobiotin synthetase: bioD1.
- CDP-3,6-dideoxy-D-glucose <=> CDP-3,6-dideoxy-D-mannose (R04266, EC 5.1.3.10). Catalysed by CDP-paratose 2-epimerase: rfbE (UC8_39750).
- L-Histidine <=> Hercynine. L-Histidine + 3 S-Adenosyl-L-methionine + H+ <=> Hercynine + 3 S-Adenosyl-L-homocysteine (R01169, EC 2.1.1.44). Catalysed by L-histidine Nalpha-methyltransferase: egtD (UC8_29460).
- Decaprenol phosphate + UDP-N-acetyl-D-glucosamine <=> GlcNAc-pyrophosphoryldecaprenol. UDP-N-acetyl-D-glucosamine + Decaprenol phosphate <=> UMP + GlcNAc-pyrophosphoryldecaprenol (R12075, EC 2.7.8.35). Catalysed by UDP-GlcNAc:undecaprenyl-phosphate/decaprenyl-phosphate GlcNAc-1-phosphate transferase: UC8_05810, UC8_53730.
- N-Acetyl-alpha-D-galactosamine 1-phosphate <=> UDP-N-acetyl-D-galactosamine. UTP + N-Acetyl-alpha-D-galactosamine 1-phosphate <=> Diphosphate + UDP-N-acetyl-D-galactosamine (R10183, EC 2.7.7.83). Catalysed by UDP-N-acetylglucosamine/UDP-N-acetylgalactosamine diphosphorylase: UC8_02450.
- 1D-myo-Inositol 3-phosphate <=> myo-Inositol. 1D-myo-Inositol 3-phosphate + H2O <=> myo-Inositol + Orthophosphate (R01187, EC 3.1.3.25). Catalysed by myo-inositol-1(or 4)-monophosphatase: suhB_1 (UC8_40530), suhB_2 (UC8_58490).
- N4-Acetylaminobutanal <=> 4-Acetamidobutanoate. N4-Acetylaminobutanal + NAD+ + H2O <=> 4-Acetamidobutanoate + NADH + H+ (R05050, EC 1.2.1.3). Catalysed by aldehyde dehydrogenase (NAD+): betB, puuC.
- D-Ribulose 5-phosphate + Formaldehyde <=> D-arabino-Hex-3-ulose 6-phosphate (R05338, EC 4.1.2.43). Catalysed by 3-hexulose-6-phosphate synthase: hxlA (UC8_20370).
- Monodechloroaminopyrrolnitrin <=> Aminopyrrolnitrin. Monodechloroaminopyrrolnitrin + FADH2 + Cl- + Oxygen + H+ <=> Aminopyrrolnitrin + FAD + 2 H2O (R11106, EC 1.14.19.-). Catalysed by tetracycline 7-halogenase / FADH2 O2-dependent halogenase: UC8_31640.
- (S)-1-Pyrroline-5-carboxylate <=> L-Proline. L-Proline + NAD+ <=> (S)-1-Pyrroline-5-carboxylate + NADH + H+ (R01248, EC 1.5.1.2). Catalysed by pyrroline-5-carboxylate reductase: proC.
- 4-Amino-5-hydroxymethyl-2-methylpyrimidine diphosphate + 4-Methyl-5-(2-phosphooxyethyl)thiazole <=> Thiamin monophosphate. 4-Amino-5-hydroxymethyl-2-methylpyrimidine diphosphate + 4-Methyl-5-(2-phosphooxyethyl)thiazole <=> Diphosphate + Thiamin monophosphate (R03223, EC 2.5.1.3). Catalysed by thiamine-phosphate pyrophosphorylase: thiE.
- Succinate semialdehyde <=> Succinate. Succinate semialdehyde + NAD+ + H2O <=> Succinate + NADH + H+ (R00713, EC 1.2.1.16). Catalysed by succinate-semialdehyde dehydrogenase / glutarate-semialdehyde dehydrogenase: gabD1.
- Succinate semialdehyde <=> Succinate. Succinate semialdehyde + NADP+ + H2O <=> Succinate + NADPH + H+ (R00714, EC 1.2.1.16, 1.2.1.79). Catalysed by succinate-semialdehyde dehydrogenase / glutarate-semialdehyde dehydrogenase: gabD1.
- alpha-D-Glucose 6-phosphate <=> D-Glucose 1-phosphate. D-Glucose 1-phosphate <=> alpha-D-Glucose 6-phosphate (R00959, EC 5.4.2.2). Catalysed by phosphoglucomutase: pgcA, pgm.
- L-Arogenate <=> L-Phenylalanine. L-Arogenate <=> L-Phenylalanine + H2O + CO2 (R00691, EC 4.2.1.51). Catalysed by chorismate mutase / prephenate dehydratase: pheA.
- UDP-glucuronate <=> UDP-D-xylose. UDP-glucuronate <=> UDP-D-xylose + CO2 (R01384, EC 4.1.1.35). Catalysed by UDP-glucuronate decarboxylase: UC8_31190.
- myo-Inositol <=> D-Glucuronate. myo-Inositol + Oxygen <=> D-Glucuronate + H2O (R01184, EC 1.13.99.1). Catalysed by inositol oxygenase: UC8_34210.
- Nitrite <=> Ammonia. Ammonia + 2 H2O + 6 Oxidized ferredoxin <=> Nitrite + 6 Reduced ferredoxin + 6 H+ (R00790, EC 1.7.7.1). Catalysed by ferredoxin-nitrite reductase: sir_2 (UC8_50680).
- Nitrite <=> Ammonia. Ammonia + 2 H2O + 6 Ferricytochrome c <=> Nitrite + 6 Ferrocytochrome c + 6 H+ (R05712, EC 1.7.2.2). Catalysed by nitrite reductase (cytochrome c-552): nrfA (UC8_56760); cytochrome c nitrite reductase small subunit: nrfH (UC8_56770).
- GDP-4-dehydro-6-deoxy-D-mannose <=> GDP-L-fucose. GDP-L-fucose + NADP+ <=> GDP-4-dehydro-6-deoxy-D-mannose + NADPH + H+ (R05692, EC 1.1.1.271). Catalysed by GDP-L-fucose synthase: fcl (UC8_48540).
- UDP-N-acetyl-alpha-D-glucosamine <=> UDP-N-acetyl-D-mannosamine (R00420, EC 5.1.3.14). Catalysed by UDP-N-acetylglucosamine 2-epimerase (non-hydrolysing): wecB (UC8_42530).
- Hexadecanoic acid <=> Palmitoyl-CoA. ATP + Hexadecanoic acid + CoA <=> AMP + Palmitoyl-CoA + Diphosphate (R01280, EC 6.2.1.3). Catalysed by long-chain-fatty-acid---CoA ligase: lcfB_2 (UC8_23840), lcfB_3 (UC8_39500).
- Ubiquinone + NADH + H+ => Ubiquinol + NAD+. Ubiquinone + NADH + H+ + 4 H+ <=> Ubiquinol + NAD+ + 4 H+ (R11945, EC 7.1.1.2). Catalysed by NADH-quinone oxidoreductase subunit L: nuoL (UC8_56320); NADH-quinone oxidoreductase subunit M: ndhD1 (UC8_56330).
- D-Ribose 5-phosphate <=> 5-Phospho-alpha-D-ribose 1-diphosphate. ATP + D-Ribose 5-phosphate <=> AMP + 5-Phospho-alpha-D-ribose 1-diphosphate (R01049, EC 2.7.6.1). Catalysed by ribose-phosphate pyrophosphokinase: prs (UC8_04220).
- 2-Oxoadipate <=> Glutaryl-CoA. 2-Oxoadipate + CoA + NAD+ <=> Glutaryl-CoA + CO2 + NADH + H+ (R01933, EC 1.2.1.-). Catalysed by dihydrolipoyl dehydrogenase: lpd, lpdA; 2-oxoglutarate dehydrogenase E2 component (dihydrolipoamide succinyltransferase): sucB.
- Malonyl-[acyl-carrier protein] + Hexadecanoyl-[acp] <=> 3-Oxostearoyl-[acp]. Hexadecanoyl-[acp] + Malonyl-[acyl-carrier protein] <=> 3-Oxostearoyl-[acp] + Acyl-carrier protein + CO2 (R07762, EC 2.3.1.179). Catalysed by 3-oxoacyl-[acyl-carrier-protein] synthase II: fabF_1, fabF_2, fabF_3, fabF_4, fabF_5, fabF_6, fabF_7, fabF_8.
- 3-Oxostearoyl-[acp] <=> (3R)-3-Hydroxyoctadecanoyl-[acyl-carrier protein]. 3-Oxostearoyl-[acp] + NADPH + H+ <=> (3R)-3-Hydroxyoctadecanoyl-[acyl-carrier protein] + NADP+ (R07763, EC 1.1.1.100). Catalysed by 3-oxoacyl-[acyl-carrier protein] reductase: ycdF_1, actIII, fabG_5.
- (3R)-3-Hydroxyoctadecanoyl-[acyl-carrier protein] <=> (2E)-Octadecenoyl-[acp]. (3R)-3-Hydroxyoctadecanoyl-[acyl-carrier protein] <=> (2E)-Octadecenoyl-[acp] + H2O (R07764, EC 2.3.1.-, 4.2.1.-). Catalysed by 3-hydroxyacyl-[acyl-carrier-protein] dehydratase: fabZ_1, fabZ_2, fabZ_3, fabZ_4.
- (2E)-Octadecenoyl-[acp] <=> Octadecanoyl-[acyl-carrier protein]. (2E)-Octadecenoyl-[acp] + NADH + H+ <=> Octadecanoyl-[acyl-carrier protein] + NAD+ (R07765, EC 1.3.1.9). Catalysed by enoyl-[acyl-carrier protein] reductase I: fabI_1, fabI_2.
- Octanoic acid <=> [Lipoyl-carrier protein E2]-N6-octanoyl-L-lysine. ATP + Octanoic acid + Lipoyl-carrier protein E2 <=> [Lipoyl-carrier protein E2]-N6-octanoyl-L-lysine + AMP + Diphosphate (R12429, EC 6.3.1.20). Catalysed by lipoate---protein ligase: lplA (UC8_56880).
- CoA <=> Acyl-carrier protein. CoA + Apo-[acyl-carrier protein] <=> Adenosine 3',5'-bisphosphate + Acyl-carrier protein (R01625, EC 2.7.8.7, 2.7.8.-). Catalysed by holo-[acyl-carrier protein] synthase: acpS (UC8_32180); 4'-phosphopantetheinyl transferase: sfp (UC8_35170).
- (S)-3-Hydroxybutanoyl-CoA <=> (R)-3-Hydroxybutanoyl-CoA (R03276, EC 5.1.2.3). Catalysed by 3-hydroxyacyl-CoA dehydrogenase / enoyl-CoA hydratase / 3-hydroxybutyryl-CoA epimerase: fadJ; 3-hydroxyacyl-CoA dehydrogenase / enoyl-CoA hydratase / 3-hydroxybutyryl-CoA epimerase / enoyl-CoA isomerase: fadB.
- Episterol <=> 5,7,24(28)-Ergostatrienol. Episterol + 2 Ferrocytochrome b5 + Oxygen + 2 H+ <=> 5,7,24(28)-Ergostatrienol + 2 Ferricytochrome b5 + 2 H2O (R07505). Catalysed by Delta7-sterol 5-desaturase: UC8_35600.
- Propanoyl-CoA <=> Propanoyl phosphate. Propanoyl-CoA + Orthophosphate <=> Propanoyl phosphate + CoA (R00921, EC 2.3.1.8). Catalysed by putative phosphotransacetylase: pduL.
- Propanoyl-CoA <=> 2-Methylacetoacetyl-CoA. Propanoyl-CoA + Acetyl-CoA <=> CoA + 2-Methylacetoacetyl-CoA (R00927, EC 2.3.1.16). Catalysed by acetyl-CoA acyltransferase: thlA.
- 2,5-Dichloro-4-oxohex-2-enedioate <=> 2,5-Dichloro-carboxymethylenebut-2-en-4-olide. 2,5-Dichloro-carboxymethylenebut-2-en-4-olide + H2O <=> 2,5-Dichloro-4-oxohex-2-enedioate (R06835, EC 3.1.1.45). Catalysed by carboxymethylenebutenolidase: UC8_11790.
- L-Glutamate <=> L-Glutamine. L-Glutamine + H2O <=> L-Glutamate + Ammonia (R00256, EC 3.5.1.2, 6.3.5.5). Catalysed by carbamoyl-phosphate synthase large subunit: carB; carbamoyl-phosphate synthase small subunit: carA; phosphoribosylformylglycinamidine synthase subunit PurQ / glutaminase: purQ.
- 2-Oxoglutarate <=> L-Glutamate. 2 L-Glutamate + NADP+ <=> L-Glutamine + 2-Oxoglutarate + NADPH + H+ (R00114, EC 1.4.1.13). Catalysed by glutamate synthase (NADPH) large chain: gltB_2; glutamate synthase (NADPH) small chain: gltB_1.
- L-Glutamate <=> (S)-1-Pyrroline-5-carboxylate. (S)-1-Pyrroline-5-carboxylate + NAD+ + 2 H2O <=> L-Glutamate + NADH + H+ (R00707, EC 1.2.1.88). Catalysed by RHH-type transcriptional regulator, proline utilization regulon repressor / proline dehydrogenase / delta 1-pyrroline-5-carboxylate dehydrogenase: putA.
- 2-Oxoglutarate <=> L-Glutamate. L-Glutamate + NAD+ + H2O <=> 2-Oxoglutarate + Ammonia + NADH + H+ (R00243, EC 1.4.1.3). Catalysed by glutamate dehydrogenase (NAD(P)+): gdhA_1.
- (4R)-4-Hydroxy-2-oxoglutarate <=> L-erythro-4-Hydroxyglutamate. L-erythro-4-Hydroxyglutamate + 2-Oxoglutarate <=> (4R)-4-Hydroxy-2-oxoglutarate + L-Glutamate (R05052, EC 2.6.1.1). Catalysed by aspartate aminotransferase: aspC_1.
- L-erythro-4-Hydroxyglutamate <=> L-1-Pyrroline-3-hydroxy-5-carboxylate. L-1-Pyrroline-3-hydroxy-5-carboxylate + NAD+ + 2 H2O <=> L-erythro-4-Hydroxyglutamate + NADH + H+ (R04444, EC 1.2.1.88). Catalysed by RHH-type transcriptional regulator, proline utilization regulon repressor / proline dehydrogenase / delta 1-pyrroline-5-carboxylate dehydrogenase: putA.
- L-erythro-4-Hydroxyglutamate <=> L-1-Pyrroline-3-hydroxy-5-carboxylate. L-1-Pyrroline-3-hydroxy-5-carboxylate + NADP+ + 2 H2O <=> L-erythro-4-Hydroxyglutamate + NADPH + H+ (R04445, EC 1.2.1.88). Catalysed by RHH-type transcriptional regulator, proline utilization regulon repressor / proline dehydrogenase / delta 1-pyrroline-5-carboxylate dehydrogenase: putA.
- L-erythro-4-Hydroxyglutamate <=> L-4-Hydroxyglutamate semialdehyde. L-erythro-4-Hydroxyglutamate + NADH + H+ <=> L-4-Hydroxyglutamate semialdehyde + NAD+ + H2O (R05051, EC 1.2.1.88). Catalysed by RHH-type transcriptional regulator, proline utilization regulon repressor / proline dehydrogenase / delta 1-pyrroline-5-carboxylate dehydrogenase: putA.
- Hydroxypyruvate <=> 2-Hydroxy-3-oxopropanoate (R01394, EC 5.3.1.22). Catalysed by hydroxypyruvate isomerase: hyi_1 (UC8_05650).
- Glycine <=> L-2-Amino-3-oxobutanoic acid. Acetyl-CoA + Glycine <=> CoA + L-2-Amino-3-oxobutanoic acid (R00371, EC 2.3.1.29). Catalysed by glycine C-acetyltransferase: kbl (UC8_22670).
- Glycine <=> L-Threonine. L-Threonine <=> Glycine + Acetaldehyde (R00751, EC 4.1.2.48). Catalysed by threonine aldolase: ltaA (UC8_36150).
- L-Threonine <=> L-2-Amino-3-oxobutanoic acid. L-Threonine + NAD+ <=> L-2-Amino-3-oxobutanoic acid + NADH + H+ (R01465, EC 1.1.1.103). Catalysed by threonine 3-dehydrogenase: tdh_1 (UC8_22660), tdh_2 (UC8_31460).
- Acetate <=> Acetyl adenylate. ATP + Acetate <=> Diphosphate + Acetyl adenylate (R00316, EC 6.2.1.1). Catalysed by acetyl-CoA synthetase: acsA.
- Acetyl adenylate <=> Acetyl-CoA. Acetyl adenylate + CoA <=> AMP + Acetyl-CoA (R00236, EC 6.2.1.1). Catalysed by acetyl-CoA synthetase: acsA.
- Acetaldehyde <=> Acetate. Acetaldehyde + NAD+ + H2O <=> Acetate + NADH + H+ (R00710, EC 1.2.1.3). Catalysed by aldehyde dehydrogenase (NAD+): betB, puuC.
- alpha-D-Ribose 1,2-cyclic phosphate 5-phosphate <=> D-Ribose 1,5-bisphosphate. alpha-D-Ribose 1,2-cyclic phosphate 5-phosphate + H2O <=> D-Ribose 1,5-bisphosphate (R10205, EC 3.1.4.55). Catalysed by phosphoribosyl 1,2-cyclic phosphate phosphodiesterase: phnP (UC8_27820).
- Acetyl phosphate <=> Acetate. Acetyl phosphate + H2O <=> Acetate + Orthophosphate (R00317, EC 3.6.1.7). Catalysed by acylphosphatase: acyP (UC8_21050).
- Pyruvate <=> (S)-Lactate. (S)-Lactate + NAD+ <=> Pyruvate + NADH + H+ (R00703, EC 1.1.1.27). Catalysed by L-lactate dehydrogenase: ldh (UC8_06620).
- Pyruvate <=> L-Cysteine. L-Cysteine + H2O <=> Hydrogen sulfide + Pyruvate + Ammonia (R00782, EC 4.4.1.1). Catalysed by cystathionine gamma-lyase: metC.
- L-Cystine <=> Thiocysteine. L-Cystine + H2O <=> Pyruvate + Ammonia + Thiocysteine (R02408, EC 4.4.1.1). Catalysed by cystathionine gamma-lyase: metC.
- L-Cysteate <=> 3-Sulfopyruvate. L-Cysteate + 2-Oxoglutarate <=> 3-Sulfopyruvate + L-Glutamate (R02433, EC 2.6.1.1). Catalysed by aspartate aminotransferase: aspC_1.
- D-Alanine <=> D-Alanyl-D-alanine. ATP + 2 D-Alanine <=> ADP + Orthophosphate + D-Alanyl-D-alanine (R01150, EC 6.3.2.4). Catalysed by D-alanine-D-alanine ligase: UC8_08250.
- 3-Sulfinylpyruvate <=> 3-Sulfino-L-alanine. 3-Sulfino-L-alanine + 2-Oxoglutarate <=> 3-Sulfinylpyruvate + L-Glutamate (R02619, EC 2.6.1.1). Catalysed by aspartate aminotransferase: aspC_1.
- L-Cysteine + [Enzyme]-cysteine <=> [Enzyme]-S-sulfanylcysteine. [Enzyme]-cysteine + L-Cysteine <=> [Enzyme]-S-sulfanylcysteine + L-Alanine (R07460, EC 2.8.1.7). Catalysed by cysteine desulfurase: iscS_1 (UC8_13040), iscS_2 (UC8_19550), iscS_3 (UC8_21540), iscS_4 (UC8_59190).
- Mercaptopyruvate <=> L-Cysteine. L-Cysteine + 2-Oxoglutarate <=> Mercaptopyruvate + Glutamate (R00896, EC 2.6.1.1). Catalysed by aspartate aminotransferase: aspC_1.
- Methylglyoxal <=> Hydroxyacetone. Methylglyoxal + NADH + H+ <=> Hydroxyacetone + NAD+ (R10718, EC 1.1.1.-). Catalysed by methylglyoxal reductase: yhdN_1 (UC8_00790).
